303.754 (emmamglass/ProbioticsAndWomensHealth), a genome-scale metabolic model of Pseudomonas putida: subsystems with one or two reactions
The model file names no subsystems; reactions are grouped by the subsystem or pathway that their identifiers have in BiGG, VMH, KEGG or MetaCyc, so a group may be only a fragment of its pathway.
The model names genes by KEGG entries, such as ppt:PPS_3927. These are probably homologs, not this organism's own genes.

superpathway of seleno-compound metabolism
- Selenide + O-Acetyl-L-serine <=> Selenocysteine + Acetate in the cytosol. O3-Acetyl-L-serine acetate-lyase (adding hydrogen sulfide) (EC 2.5.1.47), encoded by ppt:PPS_3927 or pfla:Pflav_073950.

base-degraded thiamine salvage
- NH3 + Toxopyrimidine => (4-amino-2-methylpyrimidin-5-yl)methanaminium + H2O + H+ in the cytosol. 4-amino-5-aminomethyl-2-methylpyrimidine aminohydrolase (EC 3.5.99.2), encoded by pmon:X969_13050 or ppt:PPS_2741.

beta-alanine biosynthesis II
- ATP + CoA + Propionate => Propionyl-CoA + PPi + AMP + H+ in the cytosol. Propionate--Coa Ligase (EC 6.2.1.1, 6.2.1.17), encoded by ppt:PPS_1825 or ppuh:B479_22850 or msv:Mesil_1587 or ppuh:B479_19045 or ppuh:B479_09560 or hyb:Q5W_03760.

D-Alanine metabolism
- L-Alanine <=> D-Alanine in the cytosol. ALAR (EC 5.1.1.1), encoded by ppt:PPS_3190 or ppuh:B479_26090 or rrs:RoseRS_2559.
- ATP + 2 D-Alanine => ADP + Phosphate + H+ + Ala-Ala in the cytosol. ALAALAr (EC 6.3.2.4), encoded by emt:CPZ25_010890 or ppuh:B479_21900.

Caprolactam degradation
- N-Cyclohexylformamide + H+ <=> Cyclohexyl isocyanide + H2O in the cytosol. N-cyclohexylformamide hydro-lyase (EC 4.2.1.103), encoded by tgr:Tgr7_1680 or mlg:CWB41_14540 or cez:CBP52_06055 or fbt:D770_14670 or lrz:BJI69_17595 or phh:AFB00_20095 or gur:Gura_3530 or rop:ROP_51900 or sqz:FQU76_29230.
- 2-Oxepanone + H2O => 6-Hydroxyhexanoate + H+ in the cytosol. epsilon-Caprolactone lactonohydrolase (EC 3.1.1.-, 3.1.1.17), encoded by lmoi:VV02_16325 or psec:CCOS191_3234 or brk:CWS35_14895 or lmoi:VV02_08280 or kphy:AOZ06_24390.

citrate lyase activation
- Dephospho-CoA + ATP <=> 2'-(5''-triphosphoribosyl)-3'-dephospho-CoA + Adenine in the cytosol. Atp:3'-Dephospho-Coa 5-Triphosphoribosyltransferase (EC 2.4.2.52, 2.7.8.25), encoded by ppun:PP4_23630 or ppud:DW66_3237 or auh:AWM75_07060.

pyruvate fermentation to acetate and lactate I
- Pyruvate + NAD + CoA <=> NADH + CO2 + Acetyl-CoA in the cytosol. Pyruvate Dehydrogenase (EC 1.2.1.-, 1.2.1.M10, 1.2.4.1), encoded by ppuh:B479_03275 or ppt:PPS_3808 or pgm:PGRAT_22890 or ppd:Ppro_1027 or ppt:PPS_0333 or noh:G5V57_30820 or pael:T223_13385 or ppuh:B479_26565 or ppt:PPS_0334 or dgi:Desgi_4178 or thk:CCZ27_18725 or ppt:PPS_3588.

molybdenum cofactor biosynthesis
- Molybdopterin + ATP <=> 5'-O-{[({[(5aR,8R,9aR)-2-amino-4-oxo-6-sulfanyl-7-sulfido-3,5,5a,8,9a,10-hexahydro-4H-pyrano[3,2-g]pteridin-8-yl]methoxy}phosphinato)oxy]phosphinato}adenosine + PPi in the cytosol. ATP:molybdopterin adenylyltransferase (EC 2.7.7.75), encoded by ppt:PPS_1686 or ppt:PPS_3960 or rpne:NCTC8284_03738 or hol:HORIV_60920 or bbay:A4V04_07180.
- Molybdate + 5'-O-{[({[(5aR,8R,9aR)-2-amino-4-oxo-6-sulfanyl-7-sulfido-3,5,5a,8,9a,10-hexahydro-4H-pyrano[3,2-g]pteridin-8-yl]methoxy}phosphinato)oxy]phosphinato}adenosine + H+ <=> Mo-molybdopterin + H2O + AMP in the cytosol. Adenylyl-Molybdopterin:Molybdate Molybdate Transferase (Amp-Forming) (EC 2.10.1.1), encoded by ppuh:B479_08240 or lxl:KDY119_02433 or aai:AARI_04680 or ttp:E6P07_05175 or iva:Isova_2221 or ssal:SPISAL_00235.

unsaturated, even numbered fatty acid beta-oxidation
- 3-Hydroxybutanoyl-CoA <=> H2O + Crotonyl-CoA in the cytosol. Atech2 (EC 4.2.1.119, 4.2.1.17, 4.2.1.55), encoded by ppt:PPS_1829 or anx:ACH33_09500 or ppuh:B479_17090 or dex:HWD60_13890 or nao:Y958_07130 or ppuh:B479_13100 or ppuh:B479_07185.

Ether lipid metabolism
- Plasmenylethanolamine + H2O <=> Aminoethanol + 2-Acyl-1-(1-alkenyl)-sn-glycero-3-phosphate + H+ in the cytosol. R07385 (EC 3.1.4.4), encoded by pfg:AB870_00235 or dex:HWD60_04795.

gallate degradation II
- Gallate + O2 => 2-Pyrone-4,6-dicarboxylate + H2O + H+ in the cytosol. Gallate:oxygen 3,4-oxidoreductase (decyclizing) (EC 1.13.11.3), encoded by ppuh:B479_22555 or ppx:T1E_0830.

Biosynthesis of ansamycins
- Aminofructose 6-phosphate + ribose-5-phosphate <=> Iminoerythrose 4-phosphate + Sedoheptulose7-phosphate in the cytosol. 1-deoxy-1-imino-D-erythrose 4-phosphate synthase (EC 2.2.1.1), encoded by apv:Apar_0129 or ppuh:B479_17305 or ppuh:B479_24285 or ppuh:B479_17300.

Carbon fixation in photosynthetic organisms
- D-fructose-6-phosphate + Glyceraldehyde3-phosphate <=> D-Erythrose4-phosphate + D-Xylulose5-phosphate in the cytosol. Transketolase, Putative (EC 2.2.1.1), encoded by apv:Apar_0129 or ppuh:B479_17305 or ppuh:B479_24285 or ppuh:B479_17300.
- Glycerone-phosphate + D-Erythrose4-phosphate <=> Sedoheptulose 1,7-bisphosphate in the cytosol. Sedoheptulose 1,7-Bisphosphate D-Glyceraldehyde-3-Phosphate-Lyase (EC 4.1.2.-, 4.1.2.13), encoded by ppuh:B479_24260.

benzoyl-CoA degradation I (aerobic)
- Benzoyl-CoA + NADPH + O2 + H+ => 2,3-Dihydro-2,3-dihydroxybenzoyl-CoA + H2O + NADP in the cytosol. Benzoyl-Coa,Nadph:Oxygen Oxidoreductase (2,3-Hydroxylating) (EC 1.14.12.21, 1.14.13.208), encoded by bbt:BBta_6638.

enterobacterial common antigen biosynthesis
- UDP-N-acetylglucosamine + Undecaprenylphosphate <=> Undecaprenyl diphospho N-acetyl-glucosamine + UMP in the cytosol. Udp-N-Acetyl-D-Glucosamine:Undecaprenyl-Phosphate N-Acetyl-D-Glucosamine Phosphotransferase (EC 2.7.8.33), encoded by sat:SYN_02669 or gur:Gura_3046.

Arachidonic acid metabolism
- 15(S)-HPETE + 2 GSH => Oxidized glutathione + 15(S)-HETE + H2O in the cytosol. Glutathione: 15-HPETE oxidoreductase (EC 1.11.1.9), encoded by ppuh:B479_06465 or ppuh:B479_07305 or ppuh:B479_04375.
- 5(S)-HPETE + 2 GSH => 5-HETE + H2O + Oxidized glutathione in the cytosol. Glutathione: 5-HPETE oxidoreductase (EC 1.11.1.9), encoded by ppuh:B479_06465 or ppuh:B479_07305 or ppuh:B479_04375.

cyanate degradation
- H+ + H2CO3 <=> H2O + CO2 in the cytosol. Carbonic acid hydro-lyase (EC 4.2.1.1), encoded by mrm:A7982_13556 or msd:MYSTI_05242 or alg:AQULUS_11450 or ppt:PPS_0062 or mbd:MEBOL_006903 or ntp:CRH09_23465.

Butirosin and neomycin biosynthesis
- NADPH + FMN + H+ <=> NADP + FMNH2 in the cytosol. FMN reductase (EC 1.5.1.-, 1.5.1.29, 1.5.1.38), encoded by ppg:PputGB1_2164 or ana:alr4777 or ava:Ava_2443 or ppud:DW66_0239.

Carbon fixation pathways in prokaryotes
- NADP + Propionyl-CoA <=> NADPH + H+ + Acrylyl-CoA in the cytosol. Propanoyl-Coa:Nadp+ 2-Oxidoreductase, Nucleus (EC 1.3.1.-, 1.3.1.84), encoded by mbd:MEBOL_000911 or vfl:AL536_20195 or pfs:PFLU_2204.
- Succinyl-CoA + L-Malate <=> Malyl-CoA + Succinate in the cytosol. Succinyl-Coa:Malate Coa-Transferase (EC 2.8.3.-, 2.8.3.22), encoded by cau:Caur_0178.

Kdo transfer to lipid IVA III (Chlamydia)
- CMP-KDO + kdo2-lipid iva <=> Kdo3-lipid IVA + CMP + H+ in the cytosol. Cmp-3-Deoxy-D-Manno-Oct-2-Ulosonate:(Kdo)2-Lipid Iva 3-Deoxy-D-Manno-Oct-2-Ulosonate Transferase [(2->8) Glycosidic Bond-Forming] (EC 2.4.99.14), encoded by ppuh:B479_24085 or hor:Hore_18890 or hhl:Halha_2401.

superpathway of cytosolic glycolysis (plants), pyruvate dehydrogenase and TCA cycle
- NAD + CoA + 2-Oxoglutarate <=> NADH + CO2 + Succinyl-CoA in the cytosol. 2-Oxoglutarate dehydrogenase complex (EC 1.2.1.M9, 1.2.4.2, 1.8.1.4), encoded by ppt:PPS_3808 or pgm:PGRAT_22890 or ppt:PPS_3590 or pael:T223_13385 or pmos:O165_014720 or ppuh:B479_26565 or thk:CCZ27_18725 or ppt:PPS_3588.

D-Arginine and D-ornithine metabolism
- 2,4-Diaminopentanoate + H2O + NADP <=> 2-Amino-4-oxopentanoate + NADPH + NH3 + H+ in the cytosol. D-Threo-2,4-Diaminopentanoate:Nadp+ Oxidoreductase(Deaminating) (EC 1.4.1.12), encoded by mdu:MDUV_00200.
- H2O + NAD + 2,4-Diaminopentanoate <=> NADH + NH3 + H+ + 2-Amino-4-oxopentanoate in the cytosol. D-threo-2,4-diaminopentanoate:NAD+ oxidoreductase (deaminating) (EC 1.4.1.12), encoded by mdu:MDUV_00200.

acetyl-CoA fermentation to butanoate II
- 3-Hydroxybutanoyl-CoA + NADP <=> NADPH + H+ + Acetoacetyl-CoA in the cytosol. (S)-3-Hydroxybutanoyl-CoA:NADP+ oxidoreductase (EC 1.1.1.157, 1.1.1.36), encoded by ppt:PPS_3225 or pmon:X969_12780.

Biosynthesis of vancomycin group antibiotics
- dTDP-3-amino-2,3,6-trideoxy-D-threo-hexopyranos-4-ulose + S-Adenosyl-L-methionine => dTDP-3-amino-2,3,6-trideoxy-C-methyl-D-erythro-hexopyranos-4-ulose + S-Adenosyl-homocysteine + H+ in the cytosol. rxn04476, encoded by ahg:AHOG_05555.

Aminoacyl-tRNA biosynthesis
- Glu-tRNA(Gln) + H2O + ATP + L-Glutamine <=> Gln-tRNA(Gln) + ADP + Phosphate + L-Glutamate + H+ in the cytosol. Glu-Trna(Gln):L-Glutamine Amido-Ligase(Adp-Forming) (EC 6.3.5.7), encoded by ppuh:B479_04970 or ppt:PPS_0960 or ppf:Pput_0972.
- Asn-tRNA(Asn) + ADP + Phosphate + L-Glutamate + 2 H+ <=> Asp-tRNA(Asn) + H2O + ATP + L-Glutamine in the cytosol. Asp-tRNA(Asn):L-glutamine amido-ligase (ADP-forming) (EC 6.3.5.6), encoded by ppuh:B479_04970 or ppt:PPS_0960 or ppf:Pput_0972.

Novobiocin biosynthesis
- Descarbamoylnovobiocin + Carbamoylphosphate <=> Novobiocin + Phosphate in the cytosol. rxn04588 (EC 2.1.3.12), encoded by ag:AAF67507.

Lipoic acid metabolism
- Apoprotein + Octanoyl-ACP <=> Protein N6-(octanoyl)lysine + H+ + ACP in the cytosol. octanoyl-[acp]:protein N6-octanoyltransferase (EC 2.3.1.181), encoded by bdo:EL88_08185 or ppt:PPS_4643.

superpathway of (Kdo)2-lipid A biosynthesis
- D-Ribulose5-phosphate <=> D-Arabinose5-phosphate in the cytosol. D-Arabinose-5-Phosphate Aldose-Ketose-Isomerase (EC 5.3.1.13), encoded by ppuh:B479_05090.

Biosynthesis of siderophore group nonribosomal peptides
- Isochorismate + H2O <=> 2,3-Dihydroxy-2,3-dihydrobenzoate + Pyruvate in the cytosol. Isochorismate pyruvate-hydrolase (EC 3.3.2.1), encoded by thq:T2812B_04135.

ribose phosphorylation
- Ribose <=> beta-D-Ribofuranose in the cytosol. D-Ribose Pyranase (EC 5.-.-.-, 5.4.99.-, 5.4.99.62), encoded by ppuh:B479_10005.

N-Glycan biosynthesis
- Dolichyl phosphate + H+ + GDP-mannose <=> Dolichyl phosphate D-mannose + GDP in the cytosol. GDPmannose:dolichyl-phosphate O-beta-D-mannosyltransferase (EC 2.4.1.83), encoded by now:GBF35_17605.

glycerol degradation V
- Glycerone + Phosphoenolpyruvate => Pyruvate + Glycerone-phosphate in the cytosol. Phosphoenolpyruvate:glycerone phosphotransferase (EC 2.7.1.121), encoded by cub:BJK06_17685.

lactose degradation II
- 3-Ketolactose + H2O <=> 3-Keto-beta-D-galactose + beta-D-Glucose in the cytosol. 3-Ketolactose Hydrolase (EC 3.2.1.23), encoded by kpnk:BN49_2708.

Biosynthesis of type II polyketide backbone
- 7,9,12-Octaketide intermediate 2 <=> 7,9,12-Octaketide intermediate 3 + 2 H2O in the cytosol. R09265 (EC 4.2.1.-), encoded by ssyi:EKG83_32185.

Atrazine degradation
- Hydroxyatrazine + H2O + H+ <=> N-Isopropylammelide + Ethylamine in the cytosol. 4-(Ethylamino)-2-Hydroxy-6-(Isopropylamino)-1,3,5-Triazine Ethylaminohydrolase (EC 3.5.4.43, 3.5.99.3), encoded by rhk:Kim5_PD00282.
- 2-Chloro-4-hydroxy-6-amino-1,3,5-triazine + H2O <=> Ammelide + H+ + Cl- in the cytosol. 4-(Ethylamino)-2-Hydroxy-6-(Isopropylamino)-1,3,5-Triazine Ethylaminohydrolase (EC 3.5.99.3), encoded by rhk:Kim5_PD00282.

sulfide oxidation III (persulfide dioxygenase)
- S-Sulfanylglutathione + H2O + O2 => GSH + H+ + Sulfite in the cytosol. S-sulfanylglutathione:oxygen oxidoreductase (EC 1.13.11.18), encoded by thin:CRN91_01945.

poly(ribitol phosphate) wall teichoic acid biosynthesis I (B. subtilis)
- Undecaprenyl diphospho N-acetyl-glucosamine + UDP-N-acetyl-D-mannosamine <=> N-Acetyl-beta-D-mannosaminyl-1,4-N-acetyl-D- glucosaminyldiphosphoundecaprenol + UDP in the cytosol. Udp-N-Acetyl-D-Mannosamine:N-Acetyl-Beta-D-Glucosaminyldiphosphoundecaprenol Beta-1,4-N-Acetylmannosaminyltransferase (EC 2.4.1.187), no gene assigned.

type IV lipoteichoic acid biosynthesis (S. pneumoniae)
- Choline [extracellular] <=> Choline [cytosol]. choline transport via diffusion (extracellular to periplasm), no gene assigned.

L-leucine degradation I
- NAD + CoA + 4MOP <=> Isovaleryl-CoA + NADH + CO2 in the cytosol. 4-Methyl-2-Oxopentanoate:Nad+ Oxidoreductase (Coa-Mehtylpropanoylating) (EC 1.2.1.25), no gene assigned.

mevalonate pathway II (archaea)
- 5-phosphomevalonate + H+ => H2O + CO2 + Isopentenyl phosphate in the cytosol. phosphomevalonate decarboxylase, no gene assigned.

rubber biosynthesis
- Isopentenyldiphosphate + Farnesyldiphosphate => trans,trans,cis-Geranylgeranyl diphosphate + PPi + H+ in the cytosol. Farnesyl Diphosphate:Isopentenyl Diphosphate Farnesyl Cistransferase (EC 2.5.1.-), no gene assigned.

iron reduction and absorption
- 2 Fe2+ [extracellular] <=> 2 Fe2+ [cytosol]. RXN-9458.ce, no gene assigned.

L-lysine biosynthesis I
- Pyruvate + L-Aspartate4-semialdehyde => Dihydrodipicolinate + 2 H2O + H+ in the cytosol. L-Aspartate-4-Semialdehyde Hydro-Lyase (Adding Pyruvate And Cyclizing) (EC 4.2.1.52), no gene assigned.

nitrate reduction I (denitrification)
- Nitrite [extracellular] + Nitrate [extracellular] <=> Nitrite [cytosol] + Nitrate [cytosol]. nitrate transport in via nitrite antiport, no gene assigned.

pyoverdine I biosynthesis
- 2 N5-formyl-N5-hydroxy-L-ornithine + 11 ATP + L-Glutamate + L-Lysine + L-Arginine + 2 L-Serine + L-Tyrosine + 2 L-Threonine + L-2,4-Diaminobutyrate <=> ferribactin + H2O + 11 PPi + 11 AMP + 22 H+ in the cytosol. rxn42091_c, no gene assigned.
- 2 N5-formyl-N5-hydroxy-L-ornithine + L-Glutamate + L-Lysine + L-Arginine + 2 L-Serine + L-Tyrosine + 2 L-Threonine + L-2,4-Diaminobutyrate <=> ferribactin + 12 H2O in the cytosol. RXN-11126, no gene assigned.

nitrite-dependent anaerobic methane oxidation
- 2 NO <=> O2 + N2 in the cytosol. R09996, no gene assigned.